Cardiolipin Biosynthesis CL(a-15:0/20:0/20:0/20:0) (SMP0328698)

Organism: Mus musculus
Category: Metabolite Pathway / Metabolic

Summary:
Cardiolipin (CL) is an important component of the inner mitochondrial membrane where it constitutes about 20% of the total lipid composition. It is essential for the optimal function of numerous enzymes that are involved in mitochondrial energy metabolism (Wikipedia). Cardiolipin biosynthesis occurs mainly in the mitochondria, but there also exists an alternative synthesis route for CDP-diacylglycerol that takes place in the endoplasmic reticulum. This second route may supplement this pathway. All membrane-localized enzymes are coloured dark green in the image. First, dihydroxyacetone phosphate (or glycerone phosphate) from glycolysis is used by the cytosolic enzyme glycerol-3-phosphate dehydrogenase [NAD(+)] to synthesize sn-glycerol 3-phosphate. Second, the mitochondrial outer membrane enzyme glycerol-3-phosphate acyltransferase esterifies an acyl-group to the sn-1 position of sn-glycerol 3-phosphate to form 1-acyl-sn-glycerol 3-phosphate (lysophosphatidic acid or LPA). Third, the enzyme 1-acyl-sn-glycerol-3-phosphate acyltransferase converts LPA into phosphatidic acid (PA or 1,2-diacyl-sn-glycerol 3-phosphate) by esterifying an acyl-group to the sn-2 position of the glycerol backbone. PA is then transferred to the inner mitochondrial membrane to continue cardiolipin synthesis. Fourth, magnesium-dependent phosphatidate cytidylyltransferase catalyzes the conversion of PA into CDP-diacylglycerol. Fifth, CDP-diacylglycerol--glycerol-3-phosphate 3-phosphatidyltransferase synthesizes phosphatidylglycerophosphate (PGP). Sixth, phosphatidylglycerophosphatase and protein-tyrosine phosphatase dephosphorylates PGP to form phosphatidylglycerol (PG). Last, cardiolipin synthase catalyzes the synthesis of cardiolipin by transferring a phosphatidyl group from a second CDP-diacylglycerol to PG. It requires a divalent metal cation cofactor.

References:
PMID 3027100, PMID 3755721, PMID 3015943, PMID 1721057, PMID 16682971, PMID 16141072